AGORA2 Staphylococcus aureus M2: Inositol phosphate metabolism
Organism: Staphylococcus aureus M2
3 reactions and 1 gene.

1. Myo-Inositol 1-Phosphatase, EC 3.1.3.25
   Water + 1D-myo-inositol 1-phosphate(2-) → myo-inositol + hydrogenphosphate  (cytosol)
   Genes: C679_RS0100420

2. Myo-Inositol 3-Phosphatase, EC 3.1.3.25
   Water + 1D-myo-inositol 3-phosphate(2-) → myo-inositol + hydrogenphosphate  (cytosol)
   Genes: C679_RS0100420

3. Myo-Inositol 4-Phosphatase, EC 3.1.3.25
   Water + 1D-myo-inositol 4-phosphate(2-) → myo-inositol + hydrogenphosphate  (cytosol)
   Genes: C679_RS0100420